Geraniol degradation in Shewanella oneidensis MR-1
Subsystem of Luo2022 - iLJ1162-genome-scale metabolic network Shewanella oneidensis MR-1 (matthew169169/aivc), a genome-scale metabolic model of Shewanella oneidensis MR-1. It holds 11 reactions and 5 genes.
The model file names no subsystems; reactions are grouped by the subsystem or pathway that their identifiers have in BiGG, VMH, KEGG or MetaCyc, so a group may be only a fragment of its pathway.

reaction | equation | compartment | EC | gene rule | PMID
geranoyl-CoA:carbon-dioxide ligase (ADP-forming) | ATP + H2CO3 + Geranoyl-CoA => ADP + Phosphate + H+ + Isohexenyl-glutaconyl-CoA | cytosol | 6.4.1.5 | G_SO_1894 [SO_1894] and G_SO_1896 [SO_1896] | -
rxn07875 | H2O + NAD + Geranial => NADH + 2 H+ + Geranic acid | cytosol | 1.2.1.-, 1.2.1.86 | G_SO_3070 [SO_3070] | -
R08086_c0 (reversible) | NADH + 2 H+ + Geranic acid => H2O + NAD + Geranial | cytosol | 1.2.1.-, 1.2.1.86 | G_SO_3070 [SO_3070] | -
rxn07876 | H2O + NAD + (R)-(+)-Citronellal => NADH + 2 H+ + Citronellate | cytosol | 1.2.1.- | G_SO_3070 [SO_3070] | -
R08087_c0 (reversible) | NADH + 2 H+ + Citronellate => H2O + NAD + (R)-(+)-Citronellal | cytosol | 1.2.1.- | G_SO_3070 [SO_3070] | -
R08096_c0 (reversible) | NADH + 2 H+ + Citronellate => H2O + NAD + (S)-(-)-Citronellal | cytosol | 1.2.1.- | G_SO_3070 [SO_3070] | -
rxn07885 | H2O + NAD + (S)-(-)-Citronellal => NADH + 2 H+ + Citronellate | cytosol | 1.2.1.- | G_SO_3070 [SO_3070] | -
3-hydroxy-5-methylhex-4-enoyl-CoA:NAD+ oxidoreductase | NAD + 3-Hydroxy-5-methylhex-4-enoyl-CoA => NADH + H+ + 5-Methyl-3-oxo-4-hexenoyl-CoA | cytosol | 1.1.1.35 | G_SO_3088 [SO_3088] | -
3_hydroxy_5_methylhex_4_enoyl_CoA_NAD_plus__oxidoreductase_c0 (reversible) | NADH + H+ + 5-Methyl-3-oxo-4-hexenoyl-CoA => NAD + 3-Hydroxy-5-methylhex-4-enoyl-CoA | cytosol | 1.1.1.35 | G_SO_3088 [SO_3088] | -
3-hydroxy-5-methylhex-4-enoyl-CoA:NAD+ oxidoreductase | NAD + 3-Hydroxy-5-methylhex-4-enoyl-CoA => NADH + H+ + 5-Methyl-3-oxo-4-hexenoyl-CoA | cytosol | 1.1.1.35 | G_SO_0021 [SO_0021] | -
3_hydroxy_5_methylhex_4_enoyl_CoA_NAD_plus__oxidoreductase_c0 (reversible) | NADH + H+ + 5-Methyl-3-oxo-4-hexenoyl-CoA => NAD + 3-Hydroxy-5-methylhex-4-enoyl-CoA | cytosol | 1.1.1.35 | G_SO_0021 [SO_0021] | -